One carbon pool by folate in Prevotella nigrescens
Subsystem of 28133.89 (emmamglass/ProbioticsAndWomensHealth), a genome-scale metabolic model of Prevotella nigrescens. It holds 15 reactions and 10 genes.
The model file names no subsystems; reactions are grouped by the subsystem or pathway that their identifiers have in BiGG, VMH, KEGG or MetaCyc, so a group may be only a fragment of its pathway.
The model names genes by KEGG entries, such as pit:PIN17_A1426. These are probably homologs, not this organism's own genes.

- 5-Formyltetrahydrofolate + H+ → 5-10-Methenyltetrahydrofolate + H2O in the cytosol. RXN-6321 (EC 2.1.2.10), encoded by pit:PIN17_A1426.
- N-Formyl-GAR + 2 H+ + Tetrahydrofolate ⇌ GAR + H2O + 5-10-Methenyltetrahydrofolate in the cytosol. N2-Formyl-N1-(5-phospho-D-ribosyl)glycinamide formyltransferase (EC 2.1.2.2), encoded by pit:PIN17_A1124.
- H+ + 10-Formyltetrahydrofolate ⇌ H2O + 5-10-Methenyltetrahydrofolate in the cytosol. Methenyltetrahydrofolate Cyclohydrolase (EC 3.5.4.9), encoded by pit:PIN17_A1367.
- NADPH + 5-10-Methenyltetrahydrofolate ⇌ NADP + 5-10-Methylenetetrahydrofolate in the cytosol. Methylenetetrahydrofolate Dehydrogenase (Nadp+) (EC 1.5.1.5), encoded by pit:PIN17_A1367.
- 5-Formiminotetrahydrofolate + 2 H+ ⇌ NH3 + 5-10-Methenyltetrahydrofolate in the cytosol. 5-Formiminotetrahydrofolate ammonia-lyase (cyclizing) (EC 4.3.1.4), encoded by pit:PIN17_A1822.
- L-Glutamate + 5-Formyltetrahydrofolate → N-Formyl-L-glutamate + H+ + Tetrahydrofolate in the cytosol. 5-Formyltetrahydrofolate:L-glutamate N-formiminotransferase (EC 2.1.2.5), encoded by pit:PIN17_A1822.
- L-Methionyl-tRNA + 10-Formyltetrahydrofolate ⇌ N-Formylmethionyl-tRNA + H+ + Tetrahydrofolate in the cytosol. 10-Formyltetrahydrofolate:L-methionyl-tRNA N-formyltransferase (EC 2.1.2.9), encoded by pit:PIN17_A1564 or thef:E1B22_08265.
- Folate + 2 NADPH + 2 H+ ⇌ 2 NADP + Tetrahydrofolate in the cytosol. 5,6,7,8-Tetrahydrofolate:Nadp+ Oxidoreductase (EC 1.5.1.3), encoded by pit:PIN17_A1506.
- NADP + Tetrahydrofolate ⇌ NADPH + H+ + Dihydrofolate in the cytosol. 5,6,7,8-tetrahydrofolate:NADP+ oxidoreductase (EC 1.5.1.3), encoded by pit:PIN17_A1506.
- NAD + Dihydrofolate ⇌ NADH + H+ + Folate in the cytosol. Dihydrofolate:NAD+ oxidoreductase (EC 1.5.1.3), encoded by pit:PIN17_A1506.
- 2 NAD + Tetrahydrofolate ⇌ 2 NADH + 2 H+ + Folate in the cytosol. 5,6,7,8-Tetrahydrofolate:NAD+ oxidoreductase (EC 1.5.1.3), encoded by pit:PIN17_A1506.
- NADP + Dihydrofolate ⇌ NADPH + H+ + Folate in the cytosol. Dihydrofolate:NADP+ oxidoreductase (EC 1.5.1.3), encoded by pit:PIN17_A1506.
- NADH + H+ + Dihydrofolate ⇌ NAD + Tetrahydrofolate in the cytosol. 5,6,7,8-Tetrahydrofolate:NAD+ oxidoreductase (EC 1.5.1.3), encoded by pit:PIN17_A1506.
- ATP + Formate + Tetrahydrofolate ⇌ ADP + Phosphate + 10-Formyltetrahydrofolate in the cytosol. Formate--Tetrahydrofolate Ligase (EC 6.3.4.3), encoded by pit:PIN17_A0100.
- ATP + 5-Formyltetrahydrofolate → ADP + Phosphate + 5-10-Methenyltetrahydrofolate in the cytosol. 5-Formyltetrahydrofolate Cyclo-Ligase (EC 6.3.3.2), encoded by lpil:LIP_0154 or pit:PIN17_A1311.